Starch and sucrose metabolism in Asaia bogorensis NBRC 16594
Subsystem of KBase model GCF_001547995.1, a genome-scale metabolic model of Asaia bogorensis NBRC 16594. It holds 6 reactions and 8 genes.
The model file names no subsystems; reactions are grouped by the subsystem or pathway that their identifiers have in BiGG, VMH, KEGG or MetaCyc, so a group may be only a fragment of its pathway.

- H2O + Maltose → 2 D-Glucose in the cytosol. maltose glucohydrolase (EC 3.2.1.20), encoded by Asbog_RS04770.
- H2O + TRHL ⇌ 2 D-Glucose in the cytosol. alpha,alpha-Trehalose glucohydrolase (EC 3.2.1.28), encoded by treF.
- H2O + CELB → 2 beta-D-Glucose in the cytosol. cellobiose glucohydrolase (EC 3.2.1.21), encoded by Asbog_RS03785.
- H2O + Trehalose 6-phosphate → Phosphate + TRHL in the cytosol. Trehalose-6-phosphate phosphohydrolase (EC 3.1.3.12), encoded by otsB.
- H2O + 6-Phosphosucrose ⇌ D-glucose-6-phosphate + D-Fructose in the cytosol. Sucrose 6-phosphate fructohydrolase (EC 3.2.1.26), encoded by Asbog_RS11665 and Asbog_RS04025 and Asbog_RS06260 and Asbog_RS10855.
- H2O + CELB → 2 D-Glucose in the cytosol. cellobiose glucohydrolase (EC 3.2.1.21, 3.2.1.74), encoded by Asbog_RS03785.